EMBL GEMs Hungatella hathewayi DSM 13479: Methionine Metabolism
Organism: Hungatella hathewayi DSM 13479
20 reactions and 17 genes.
The model file names no subsystems; reactions are grouped by the subsystem or pathway that their identifiers have in BiGG, VMH, KEGG or MetaCyc, so a group may be only a fragment of its pathway.

1. Homoserine O trans acetylase, EC 2.3.1.31
   Acetyl-CoA + L-Homoserine ⇌ CoA + O Acetyl L homoserine  (cytosol)
   Genes: metA [WP_006774403_1] or NQ487_RS29625 [WP_039890639_1]

2. O acetylhomoserine  thiol  lyase, EC 2.5.1.49
   Hydrogen sulfide + O Acetyl L homoserine → Acetate + H+ + L-Homocysteine  (cytosol)
   Genes: NQ487_RS25335 [WP_006773376_1] or NQ487_RS18460 [WP_006775110_1] or NQ487_RS29625 [WP_039890639_1] or NQ487_RS17455 [WP_039893414_1]

3. Cystathionine beta synthase, EC 4.2.1.22
   L-Homocysteine + L-Serine → L-Cystathionine + H2O  (cytosol)
   Genes: NQ487_RS26460 [WP_002571055_1]

4. Cystathionine g lyase, EC 4.4.1.1
   L-Cystathionine + H2O → 2-Oxobutanoate + L-Cysteine + Ammonium  (cytosol)
   Genes: NQ487_RS01510 [WP_006772768_1]

5. Metb1, EC 2.5.1.48
   L-Cysteine + O Acetyl L homoserine → Acetate + L-Cystathionine + H+  (cytosol)
   Genes: NQ487_RS01510 [WP_006772768_1]

6. Cystathionine b-lyase, EC 4.4.1.8
   L-Cystathionine + H2O → L-Homocysteine + Ammonium + Pyruvate  (cytosol)
   Genes: NQ487_RS26105 [WP_006770654_1] or NQ487_RS05200 [WP_006770894_1]

7. Methionine synthase, EC 2.1.1.13
   5-Methyltetrahydrofolate + L-Homocysteine → H+ + L-Methionine + 5,6,7,8-Tetrahydrofolate  (cytosol)
   Genes: NQ487_RS12010 [WP_006777348_1] or metE [WP_039890700_1] or WP_039893888.1

8. Methionine adenosyltransferase, EC 2.5.1.6
   ATP + H2O + L-Methionine → S-Adenosyl-L-methionine + Phosphate + Diphosphate  (cytosol)
   Genes: metK [WP_006773610_1]

9. Cytosine 5 methyltransferase, EC 2.1.1.37
   S-Adenosyl-L-methionine + Cytosine ⇌ S-Adenosyl-L-homocysteine + H+ + 5-Methylcytosine  (cytosol)
   Genes: NQ487_RS30565 [WP_006776398_1]

10. S-adenosylhomocysteine nucleosidase, EC 3.2.2.9
   S-Adenosyl-L-homocysteine + H2O → Adenine + S-Ribosyl-L-homocysteine  (cytosol)
   Genes: NQ487_RS00375 [WP_022030030_1] or NQ487_RS07480 [WP_039891138_1]

11. Methionine g lyase, EC 4.4.1.11
   H2O + L-Methionine → 2-Oxobutanoate + Ammonium + Methanethiol  (cytosol)
   Genes: NQ487_RS01510 [WP_006772768_1]

12. Methionine oxidation (spontaneous)
   Hydrogen peroxide + L-Methionine → H2O + L-Methionine Sulfoxide  (cytosol)
   Genes: none (spontaneous)

13. L-methionine-S-oxide reductase, EC 1.8.4.14
   L-Methionine Sulfoxide + Reduced thioredoxin → H2O + L-Methionine + Oxidized thioredoxin  (cytosol)
   Genes: msrA [WP_006770842_1]

14. Methionine oxidation 2 (spontaneous)
   Hydrogen peroxide + L-Methionine → H2O + L-methionine-R-sulfoxide  (cytosol)
   Genes: none (spontaneous)

15. L-methionine-R-sulfoxide reductase, EC 1.8.4.14
   L-methionine-R-sulfoxide + Reduced thioredoxin → H2O + L-Methionine + Oxidized thioredoxin  (cytosol)
   Genes: msrA [WP_006770842_1]

16. METS, EC 2.1.1.13
   5-Methyltetrahydrofolate + L-Homocysteine → L-Methionine + 5,6,7,8-Tetrahydrofolate  (cytosol)
   Genes: metE [WP_039890700_1]

17. O-succinylhomoserine lyase (L-cysteine), EC 2.5.1.48
   L-Cysteine + O-Succinyl-L-homoserine → L-Cystathionine + H+ + Succinate  (cytosol)
   Genes: NQ487_RS01510 [WP_006772768_1] or NQ487_RS17455 [WP_039893414_1]

18. Homoserine O-succinyltransferase, EC 2.3.1.46
   L-Homoserine + Succinyl-CoA → CoA + O-Succinyl-L-homoserine  (cytosol)
   Genes: metA [WP_006774403_1]

19. O-succinylhomoserine lyase (H2S), EC 2.5.1.48
   Hydrogen sulfide + O-Succinyl-L-homoserine → H+ + L-Homocysteine + Succinate  (cytosol)
   Genes: NQ487_RS01510 [WP_006772768_1] or NQ487_RS29625 [WP_039890639_1]

20. O succinylhomoserine lyase  elimination   reversible, EC 4.2.99.9
   H2O + O-Succinyl-L-homoserine → 2-Oxobutanoate + H+ + Ammonium + Succinate  (cytosol)
   Genes: NQ487_RS01510 [WP_006772768_1]

Genes: NQ487_RS00375, NQ487_RS07480, NQ487_RS25335, NQ487_RS18460, NQ487_RS29625, NQ487_RS17455, NQ487_RS01510, NQ487_RS26105, NQ487_RS05200, NQ487_RS26460, NQ487_RS30565, metA, metK, NQ487_RS12010, metE, WP_039893888.1, msrA